Carbon metabolism - Bacillus amyloliquefaciens LL3
KEGG pathway bql01200
Organism: Bacillus amyloliquefaciens LL3 (Prokaryotes > Bacteria > Bacilli > Bacillus)
Genes are placed on KEGG's reference pathway by orthology. The organism may not use every step.
Class: Pathway map

Carbon metabolism is the most basic aspect of life. This map presents an overall view of central carbon metabolism, where the number of carbons is shown for each compound denoted by a circle, excluding a cofactor (CoA, CoM, THF, or THMPT) that is replaced by an asterisk. The map contains carbon utilization pathways of glycolysis (map00010), pentose phosphate pathway (map00030), and citrate cycle (map00020), and six known carbon fixation pathways (map00710 and map00720) as well as some pathways of methane metabolism (map00680). The six carbon fixation pathways are: (1) reductive pentose phosphate cycle (Calvin cycle) in plants and cyanobacteria that perform oxygenic photosynthesis, (2) reductive citrate cycle in photosynthetic green sulfur bacteria and some chemolithoautotrophs, (3) 3-hydroxypropionate bi-cycle in photosynthetic green nonsulfur bacteria, two variants of 4-hydroxybutyrate pathways in Crenarchaeota called (4) hydroxypropionate-hydroxybutyrate cycle and (5) dicarboxylate-hydroxybutyrate cycle, and (6) reductive acetyl-CoA pathway in methanogenic bacteria.

Pentose phosphate pathway (Pentose phosphate cycle) (module M00004, complete in this genome):
(1) beta-D-Glucose 6-phosphate => D-Glucono-1,5-lactone 6-phosphate. beta-D-Glucose 6-phosphate + NADP+ <=> D-Glucono-1,5-lactone 6-phosphate + NADPH + H+ (R02736, EC 1.1.1.363, 1.1.1.49). Catalysed by glucose-6-phosphate 1-dehydrogenase: zwf (LL3_02574). Alternatively: beta-D-Glucose 6-phosphate + NAD+ <=> D-Glucono-1,5-lactone 6-phosphate + NADH + H+ (R10907, EC 1.1.1.363). Catalysed by glucose-6-phosphate 1-dehydrogenase: zwf.
(2) D-Glucono-1,5-lactone 6-phosphate => 6-Phospho-D-gluconate. D-Glucono-1,5-lactone 6-phosphate + H2O <=> 6-Phospho-D-gluconate (R02035, EC 3.1.1.31). Catalysed by 6-phosphogluconolactonase: ykgB (LL3_01403).
(3) 6-Phospho-D-gluconate => D-Ribulose 5-phosphate. 6-Phospho-D-gluconate + NADP+ <=> D-Ribulose 5-phosphate + CO2 + NADPH + H+ (R01528, EC 1.1.1.44). Catalysed by 6-phosphogluconate dehydrogenase: gndA (LL3_02575). Alternatively: 6-Phospho-D-gluconate + NAD+ <=> D-Ribulose 5-phosphate + CO2 + NADH + H+ (R10221, EC 1.1.1.343). Catalysed by 6-phosphogluconate dehydrogenase: gndA.
(4) D-Ribulose 5-phosphate <=> D-Xylulose 5-phosphate (R01529, EC 5.1.3.1). Catalysed by ribulose-phosphate 3-epimerase: rpe (LL3_01739).
(5) From the product of step 3: D-Ribulose 5-phosphate <=> D-Ribose 5-phosphate. D-Ribose 5-phosphate <=> D-Ribulose 5-phosphate (R01056, EC 5.3.1.6). Catalysed by ribose 5-phosphate isomerase B: ywlF (LL3_03840).
(6) D-Ribose 5-phosphate + D-Xylulose 5-phosphate <=> Sedoheptulose 7-phosphate + D-Glyceraldehyde 3-phosphate. Sedoheptulose 7-phosphate + D-Glyceraldehyde 3-phosphate <=> D-Ribose 5-phosphate + D-Xylulose 5-phosphate (R01641, EC 2.2.1.1). Catalysed by transketolase: tkt (LL3_01961).
(7) Sedoheptulose 7-phosphate + D-Glyceraldehyde 3-phosphate <=> D-Erythrose 4-phosphate + D-Fructose 6-phosphate (R08575, EC 2.2.1.2). Catalysed by transaldolase: ywjH (LL3_03859).
(8) D-Erythrose 4-phosphate + D-Xylulose 5-phosphate <=> D-Fructose 6-phosphate + D-Glyceraldehyde 3-phosphate. D-Fructose 6-phosphate + D-Glyceraldehyde 3-phosphate <=> D-Erythrose 4-phosphate + D-Xylulose 5-phosphate (R01067, EC 2.2.1.1). Catalysed by transketolase: tkt.
(9) D-Fructose 6-phosphate <=> alpha-D-Glucose 6-phosphate. alpha-D-Glucose 6-phosphate <=> D-Fructose 6-phosphate (R13199, EC 5.3.1.9). Catalysed by glucose-6-phosphate isomerase: pgi (LL3_03202).
(10) alpha-D-Glucose 6-phosphate <=> beta-D-Glucose 6-phosphate (R02739, EC 5.3.1.9). Catalysed by glucose-6-phosphate isomerase: pgi.

Glycolysis (Embden-Meyerhof pathway), glucose => pyruvate (module M00001, complete in this genome):
(1) alpha-D-Glucose => alpha-D-Glucose 6-phosphate. ATP + alpha-D-Glucose <=> ADP + alpha-D-Glucose 6-phosphate (R01786, EC 2.7.1.2). Catalysed by glucokinase: glcK (LL3_02682).
(2) alpha-D-Glucose 6-phosphate <=> D-Fructose 6-phosphate. Reaction R13199 (pgi), as in step 9 of module M00004.
(3) D-Fructose 6-phosphate => D-Fructose 1,6-bisphosphate. ATP + D-Fructose 6-phosphate <=> ADP + D-Fructose 1,6-bisphosphate (R00756, EC 2.7.1.11). Catalysed by 6-phosphofructokinase 1: pfkA (LL3_03007).
(4) D-Fructose 1,6-bisphosphate <=> Glycerone phosphate + D-Glyceraldehyde 3-phosphate (R01068, EC 4.1.2.13). Catalysed by fructose-bisphosphate aldolase, class II: fbaA (LL3_03860).
(5) Glycerone phosphate <=> D-Glyceraldehyde 3-phosphate. D-Glyceraldehyde 3-phosphate <=> Glycerone phosphate (R01015, EC 5.3.1.1). Catalysed by triosephosphate isomerase (TIM): tpiA (LL3_03538).
(6) D-Glyceraldehyde 3-phosphate <=> 3-Phospho-D-glyceroyl phosphate. D-Glyceraldehyde 3-phosphate + Orthophosphate + NAD+ <=> 3-Phospho-D-glyceroyl phosphate + NADH + H+ (R01061, EC 1.2.1.12, 1.2.1.59). Catalysed by glyceraldehyde 3-phosphate dehydrogenase (phosphorylating): gapA (LL3_03541); glyceraldehyde-3-phosphate dehydrogenase (NAD(P)+) (phosphorylating): gapB (LL3_02990). Alternatively: D-Glyceraldehyde 3-phosphate + Orthophosphate + NADP+ <=> 3-Phospho-D-glyceroyl phosphate + NADPH + H+ (R01063, EC 1.2.1.59). Catalysed by glyceraldehyde-3-phosphate dehydrogenase (NAD(P)+) (phosphorylating): gapB.
(7) 3-Phospho-D-glyceroyl phosphate <=> 3-Phospho-D-glycerate. ATP + 3-Phospho-D-glycerate <=> ADP + 3-Phospho-D-glyceroyl phosphate (R01512, EC 2.7.2.3). Catalysed by phosphoglycerate kinase: pgk (LL3_03539).
(8) 3-Phospho-D-glycerate <=> 2-Phospho-D-glycerate. 2-Phospho-D-glycerate <=> 3-Phospho-D-glycerate (R01518, EC 5.4.2.12). Catalysed by 2,3-bisphosphoglycerate-independent phosphoglycerate mutase: pgm (LL3_03537).
(9) 2-Phospho-D-glycerate <=> Phosphoenolpyruvate. 2-Phospho-D-glycerate <=> Phosphoenolpyruvate + H2O (R00658, EC 4.2.1.11). Catalysed by enolase 1/2/3: eno (LL3_03536).
(10) Phosphoenolpyruvate => Pyruvate. ATP + Pyruvate <=> ADP + Phosphoenolpyruvate (R00200, EC 2.7.1.40). Catalysed by pyruvate kinase: pyk (LL3_03006).

Citrate cycle (TCA cycle, Krebs cycle) (module M00009, complete in this genome):
(1) Acetyl-CoA + Oxaloacetate <=> Citrate. Citrate + CoA <=> Acetyl-CoA + H2O + Oxaloacetate (R00351, EC 2.3.3.1, 2.3.3.5). Catalysed by citrate synthase: citA (LL3_01026), LL3_02600; 2-methylcitrate synthase: citZ (LL3_03002).
(2) Citrate => Isocitrate. Citrate <=> cis-Aconitate + H2O (R01325, EC 4.2.1.3). Catalysed by aconitate hydratase A / 2-methylisocitrate dehydratase: citB (LL3_01972). Then: Isocitrate <=> cis-Aconitate + H2O (R01900, EC 4.2.1.3). Catalysed by aconitate hydratase A / 2-methylisocitrate dehydratase: citB. Alternatively: Citrate <=> Isocitrate (R01324, EC 4.2.1.3). Catalysed by aconitate hydratase A / 2-methylisocitrate dehydratase: citB.
(3) Isocitrate => 2-Oxoglutarate. Isocitrate + NADP+ <=> Oxalosuccinate + NADPH + H+ (R01899, EC 1.1.1.42). Catalysed by isocitrate dehydrogenase: icd (LL3_03001). Then: Oxalosuccinate <=> 2-Oxoglutarate + CO2 (R00268, EC 1.1.1.42). Catalysed by isocitrate dehydrogenase: icd. Alternatively: Isocitrate + NADP+ <=> 2-Oxoglutarate + CO2 + NADPH + H+ (R00267, EC 1.1.1.42). Catalysed by isocitrate dehydrogenase: icd.
(4) 2-Oxoglutarate + Enzyme N6-(lipoyl)lysine => [Dihydrolipoyllysine-residue succinyltransferase] S-succinyldihydrolipoyllysine. 2-Oxoglutarate + Thiamin diphosphate <=> 3-Carboxy-1-hydroxypropyl-ThPP + CO2 (R00621, EC 1.2.4.2). Catalysed by 2-oxoglutarate dehydrogenase E1 component: odhA (LL3_02109). Then: 3-Carboxy-1-hydroxypropyl-ThPP + Enzyme N6-(lipoyl)lysine <=> [Dihydrolipoyllysine-residue succinyltransferase] S-succinyldihydrolipoyllysine + Thiamin diphosphate (R03316, EC 1.2.4.2). Catalysed by 2-oxoglutarate dehydrogenase E1 component: odhA. Alternatively: 2-Oxoglutarate + Enzyme N6-(lipoyl)lysine <=> [Dihydrolipoyllysine-residue succinyltransferase] S-succinyldihydrolipoyllysine + CO2 (R01700, EC 1.2.4.2). Catalysed by 2-oxoglutarate dehydrogenase E1 component: odhA.
(5) [Dihydrolipoyllysine-residue succinyltransferase] S-succinyldihydrolipoyllysine => Succinyl-CoA + Enzyme N6-(dihydrolipoyl)lysine. Succinyl-CoA + Enzyme N6-(dihydrolipoyl)lysine <=> CoA + [Dihydrolipoyllysine-residue succinyltransferase] S-succinyldihydrolipoyllysine (R02570, EC 2.3.1.61). Catalysed by 2-oxoglutarate dehydrogenase E2 component (dihydrolipoamide succinyltransferase): odhB (LL3_02108).
(6) Enzyme N6-(dihydrolipoyl)lysine => Enzyme N6-(lipoyl)lysine. Enzyme N6-(dihydrolipoyl)lysine + NAD+ <=> Enzyme N6-(lipoyl)lysine + NADH + H+ (R07618, EC 1.8.1.4). Catalysed by dihydrolipoyl dehydrogenase: acoL (LL3_00840), pdhD (LL3_01567), lpdV (LL3_02592).
(7) Succinyl-CoA <=> Succinate. ATP + Succinate + CoA <=> ADP + Orthophosphate + Succinyl-CoA (R00405, EC 6.2.1.5). Catalysed by succinyl-CoA synthetase alpha subunit: sucD (LL3_01769); succinyl-CoA synthetase beta subunit: sucC (LL3_01768).
(8) Succinate <=> Fumarate. Quinone + Succinate <=> Hydroquinone + Fumarate (R02164, EC 1.3.5.1). Catalysed by succinate dehydrogenase flavoprotein subunit: sdhA (LL3_02932); succinate dehydrogenase iron-sulfur subunit: sdhB (LL3_02931); succinate dehydrogenase cytochrome b subunit: sdhC (LL3_02933).
(9) Fumarate <=> (S)-Malate. (S)-Malate <=> Fumarate + H2O (R01082, EC 4.2.1.2). Catalysed by fumarate hydratase, class II: fumC (LL3_03426).
(10) (S)-Malate <=> Oxaloacetate. (S)-Malate + NAD+ <=> Oxaloacetate + NADH + H+ (R00342, EC 1.1.1.37). Catalysed by malate dehydrogenase: mdh (LL3_03000).

Methylcitrate cycle (module M00982, complete in this genome):
(1) Oxaloacetate + Propanoyl-CoA <=> 2-Methylcitrate. 2-Methylcitrate + CoA <=> Propanoyl-CoA + Oxaloacetate + H2O (R00931, EC 2.3.3.5). Catalysed by 2-methylcitrate synthase: citZ.
(2) 2-Methylcitrate => 2-Methyl-trans-aconitate. Reaction R11263. No gene is listed for this step.
(3) 2-Methyl-trans-aconitate => (Z)-But-2-ene-1,2,3-tricarboxylate. Reaction R11264. No gene is listed for this step.
- Alternative to steps 2-3: 2-Methylcitrate => (Z)-But-2-ene-1,2,3-tricarboxylate. 2-Methylcitrate <=> (Z)-But-2-ene-1,2,3-tricarboxylate + H2O (R04424, EC 4.2.1.79). Catalysed by 2-methylcitrate dehydratase: prpD (LL3_02599).
(4) (Z)-But-2-ene-1,2,3-tricarboxylate <=> (2S,3R)-3-Hydroxybutane-1,2,3-tricarboxylate. (2S,3R)-3-Hydroxybutane-1,2,3-tricarboxylate <=> (Z)-But-2-ene-1,2,3-tricarboxylate + H2O (R04425, EC 4.2.1.99). Catalysed by aconitate hydratase A / 2-methylisocitrate dehydratase: citB.
(5) (2S,3R)-3-Hydroxybutane-1,2,3-tricarboxylate <=> Succinate. (2S,3R)-3-Hydroxybutane-1,2,3-tricarboxylate <=> Pyruvate + Succinate (R00409, EC 4.1.3.30). Catalysed by methylisocitrate lyase: prpB (LL3_02598).
(6) Succinate <=> Fumarate. Reaction R02164 (sdhA, sdhB, sdhC), as in step 8 of module M00009.
(7) Fumarate <=> (S)-Malate. Reaction R01082 (fumC), as in step 9 of module M00009.
(8) (S)-Malate <=> Oxaloacetate. Reaction R00342 (mdh), as in step 10 of module M00009.

Formaldehyde assimilation, ribulose monophosphate pathway (module M00345, complete in this genome):
(1) D-Ribulose 5-phosphate + Formaldehyde <=> D-arabino-Hex-3-ulose 6-phosphate (R05338, EC 4.1.2.43). Catalysed by 3-hexulose-6-phosphate synthase: hxlA (LL3_00318).
(2) D-arabino-Hex-3-ulose 6-phosphate <=> D-Fructose 6-phosphate (R05339, EC 5.3.1.27). Catalysed by 6-phospho-3-hexuloisomerase: hxlB (LL3_00317).
(3) D-Fructose 6-phosphate => D-Fructose 1,6-bisphosphate. Reaction R00756 (pfkA), as in step 3 of module M00001.
(4) D-Fructose 1,6-bisphosphate <=> D-Glyceraldehyde 3-phosphate. Reaction R01068 (fbaA), as in step 4 of module M00001.

Glycine cleavage system (module M00621, complete in this genome):
(1) Glycine + Lipoylprotein <=> [Protein]-S8-aminomethyldihydrolipoyllysine + CO2 (R03425, EC 1.4.4.2). Catalysed by glycine cleavage system P protein (glycine dehydrogenase) subunit 1: gcvP (LL3_02652); glycine cleavage system P protein (glycine dehydrogenase) subunit 2: gcvP (LL3_02651).
(2) [Protein]-S8-aminomethyldihydrolipoyllysine + Tetrahydrofolate <=> Dihydrolipoylprotein + 5,10-Methylenetetrahydrofolate + Ammonia (R04125, EC 2.1.2.10). Catalysed by glycine cleavage system T protein (aminomethyltransferase): gcvT (LL3_02653).
(3) Dihydrolipoylprotein => Lipoylprotein. Dihydrolipoylprotein + NAD+ <=> Lipoylprotein + NADH + H+ (R03815, EC 1.8.1.4). Catalysed by dihydrolipoyl dehydrogenase: acoL, pdhD, lpdV.
(4) From the substrate of step 2: Glycine + Tetrahydrofolate => Ammonia + 5,10-Methylenetetrahydrofolate. Glycine + Tetrahydrofolate + NAD+ <=> 5,10-Methylenetetrahydrofolate + Ammonia + CO2 + NADH + H+ (R01221, EC 1.4.1.27). Catalysed by glycine cleavage system P protein (glycine dehydrogenase) subunit 1: gcvP; glycine cleavage system P protein (glycine dehydrogenase) subunit 2: gcvP; dihydrolipoyl dehydrogenase: acoL, pdhD, lpdV; glycine cleavage system T protein (aminomethyltransferase): gcvT; glycine cleavage system H protein: yusH (LL3_03400).

Serine biosynthesis, glycerate-3P => serine (module M00020, complete in this genome):
(1) 3-Phospho-D-glycerate => 3-Phosphonooxypyruvate. 3-Phospho-D-glycerate + NAD+ <=> 3-Phosphonooxypyruvate + NADH + H+ (R01513, EC 1.1.1.95). Catalysed by D-3-phosphoglycerate dehydrogenase / 2-oxoglutarate reductase: yoaD (LL3_02066), serA (LL3_02492).
(2) 3-Phosphonooxypyruvate => O-Phospho-L-serine. O-Phospho-L-serine + 2-Oxoglutarate <=> 3-Phosphonooxypyruvate + L-Glutamate (R04173, EC 2.6.1.52). Catalysed by phosphoserine aminotransferase: serC (LL3_01092).
(3) O-Phospho-L-serine => L-Serine. O-Phospho-L-serine + H2O <=> L-Serine + Orthophosphate (R00582, EC 3.1.3.3). Catalysed by phosphoserine phosphatase: ysaA (LL3_02981).

Cysteine biosynthesis, serine => cysteine (module M00021, complete in this genome):
(1) L-Serine => O-Acetyl-L-serine. L-Serine + Acetyl-CoA <=> O-Acetyl-L-serine + CoA (R00586, EC 2.3.1.30). Catalysed by serine O-acetyltransferase: cysE (LL3_00096).
(2) O-Acetyl-L-serine + Hydrogen sulfide => L-Cysteine. O-Acetyl-L-serine + Hydrogen sulfide <=> L-Cysteine + Acetate (R00897, EC 2.5.1.47). Catalysed by cysteine synthase: cysK (LL3_00075), ytkP (LL3_03087).

Phosphate acetyltransferase-acetate kinase pathway, acetyl-CoA => acetate (module M00579, complete in this genome):
(1) Acetyl-CoA <=> Acetyl phosphate. Acetyl-CoA + Orthophosphate <=> CoA + Acetyl phosphate (R00230, EC 2.3.1.8). Catalysed by phosphate acetyltransferase: pta (LL3_03910).
(2) Acetyl phosphate <=> Acetate. ATP + Acetate <=> ADP + Acetyl phosphate (R00315, EC 2.7.2.1). Catalysed by acetate kinase: ackA (LL3_03025).

Reductive pentose phosphate cycle (Calvin cycle) (module M00165, partly present):
(1) CO2 + D-Ribulose 1,5-bisphosphate => 3-Phospho-D-glycerate. Reaction R00024. No gene is listed for this step.
(2) 3-Phospho-D-glycerate <=> 3-Phospho-D-glyceroyl phosphate. Reaction R01512 (pgk), as in step 7 of module M00001.
(3) 3-Phospho-D-glyceroyl phosphate <=> D-Glyceraldehyde 3-phosphate. Reaction R01061 (gapA, gapB), as in step 6 of module M00001. Alternatively: Reaction R01063 (gapB), as in step 6 of module M00001.
(4) D-Glyceraldehyde 3-phosphate <=> Glycerone phosphate. Reaction R01015 (tpiA), as in step 5 of module M00001.
(5) D-Glyceraldehyde 3-phosphate + Glycerone phosphate <=> D-Fructose 1,6-bisphosphate. Reaction R01068 (fbaA), as in step 4 of module M00001.
(6) D-Fructose 1,6-bisphosphate => D-Fructose 6-phosphate. D-Fructose 1,6-bisphosphate + H2O <=> D-Fructose 6-phosphate + Orthophosphate (R00762, EC 3.1.3.11). Catalysed by fructose-1,6-bisphosphatase II: glpX (LL3_03857).
(7) D-Fructose 6-phosphate + D-Glyceraldehyde 3-phosphate <=> D-Erythrose 4-phosphate + D-Xylulose 5-phosphate. Reaction R01067 (tkt), as in step 8 of module M00004.
(8) D-Erythrose 4-phosphate + Glycerone phosphate => Sedoheptulose 1,7-bisphosphate. Sedoheptulose 1,7-bisphosphate <=> Glycerone phosphate + D-Erythrose 4-phosphate (R01829, EC 4.1.2.13). Catalysed by fructose-bisphosphate aldolase, class II: fbaA.
(9) From the product of step 7: D-Erythrose 4-phosphate + D-Fructose 6-phosphate <=> Sedoheptulose 7-phosphate + D-Glyceraldehyde 3-phosphate. Reaction R08575 (ywjH), as in step 7 of module M00004.
(10) From the product of step 8: Sedoheptulose 1,7-bisphosphate => Sedoheptulose 7-phosphate. Reaction R01845. No gene is listed for this step.
(11) Sedoheptulose 7-phosphate + D-Glyceraldehyde 3-phosphate <=> D-Ribose 5-phosphate + D-Xylulose 5-phosphate. Reaction R01641 (tkt), as in step 6 of module M00004.
(12) D-Ribose 5-phosphate <=> D-Ribulose 5-phosphate. Reaction R01056 (ywlF), as in step 5 of module M00004.
(13) From the product of step 11: D-Xylulose 5-phosphate <=> D-Ribulose 5-phosphate. Reaction R01529 (rpe), as in step 4 of module M00004.
(14) D-Ribulose 5-phosphate => D-Ribulose 1,5-bisphosphate. Reaction R01523. No gene is listed for this step.

Further reactions:
- Acetyl-CoA => Malonyl-CoA. ATP + Acetyl-CoA + HCO3- <=> ADP + Orthophosphate + Malonyl-CoA (R00742, EC 6.4.1.2). Catalysed by acetyl-CoA carboxylase, biotin carboxylase subunit: yngH (LL3_02022), accC (LL3_02630); acetyl-CoA carboxylase carboxyl transferase subunit alpha: accA (LL3_03008); acetyl-CoA carboxylase carboxyl transferase subunit beta: accD (LL3_03009); acetyl-CoA carboxylase biotin carboxyl carrier protein: LL3_02021, accB (LL3_02631).
- Propanoyl-CoA => (S)-Methylmalonyl-CoA. ATP + Propanoyl-CoA + HCO3- <=> ADP + Orthophosphate + (S)-Methylmalonyl-CoA (R01859, EC 6.4.1.3). Catalysed by propionyl-CoA carboxylase beta subunit: yqjD (LL3_02580).
- (S)-Methylmalonyl-CoA => (R)-Methylmalonyl-CoA. (R)-Methylmalonyl-CoA <=> (S)-Methylmalonyl-CoA (R02765, EC 5.1.99.1). Catalysed by methylmalonyl-CoA/ethylmalonyl-CoA epimerase: yqjC (LL3_02581).
- Crotonoyl-CoA <=> (S)-3-Hydroxybutanoyl-CoA. (S)-3-Hydroxybutanoyl-CoA <=> Crotonoyl-CoA + H2O (R03026, EC 4.2.1.150). Catalysed by short-chain-enoyl-CoA hydratase: yngF (LL3_02019).
- (S)-3-Hydroxybutanoyl-CoA <=> Acetoacetyl-CoA. (S)-3-Hydroxybutanoyl-CoA + NAD+ <=> Acetoacetyl-CoA + NADH + H+ (R01975, EC 1.1.1.35). Catalysed by 3-hydroxyacyl-CoA dehydrogenase: fadN (LL3_03404).
- Acetoacetyl-CoA <=> Acetyl-CoA. 2 Acetyl-CoA <=> CoA + Acetoacetyl-CoA (R00238, EC 2.3.1.9). Catalysed by acetyl-CoA C-acetyltransferase: yhfS (LL3_01121), mmgA (LL3_02603).
- (2S)-Ethylmalonyl-CoA <=> (2R)-Ethylmalonyl-CoA (R09979, EC 5.1.99.1). Catalysed by methylmalonyl-CoA/ethylmalonyl-CoA epimerase: yqjC.
- Pyruvate => Oxaloacetate. ATP + Pyruvate + HCO3- <=> ADP + Orthophosphate + Oxaloacetate (R00344, EC 6.4.1.1). Catalysed by pyruvate carboxylase: pycA (LL3_01641).
- Hydrogen peroxide => Oxygen. 2 Hydrogen peroxide <=> Oxygen + 2 H2O (R00009, EC 1.11.1.6). Catalysed by catalase: katA (LL3_00959), katX (LL3_04024), katE (LL3_04052).
- Glycine => L-Serine. 5,10-Methylenetetrahydrofolate + Glycine + H2O <=> Tetrahydrofolate + L-Serine (R00945, EC 2.1.2.1). Catalysed by glycine hydroxymethyltransferase: glyA (LL3_03838).
- (S)-Malate <=> Pyruvate. (S)-Malate + NAD+ <=> Pyruvate + CO2 + NADH + H+ (R00214, EC 1.1.1.38). Catalysed by malate dehydrogenase (oxaloacetate-decarboxylating): mleA (LL3_02541), ytsJ (LL3_03011), malS (LL3_03079), maeA (LL3_03853).
- Acetate => Acetyl-CoA. ATP + Acetate + CoA <=> AMP + Diphosphate + Acetyl-CoA (R00235, EC 6.2.1.1). Catalysed by acetyl-CoA synthetase: ytcI (LL3_03034), acsA (LL3_03058).
- 10-Formyltetrahydrofolate => 5,10-Methenyltetrahydrofolate. 5,10-Methenyltetrahydrofolate + H2O <=> 10-Formyltetrahydrofolate + H+ (R01655, EC 3.5.4.9). Catalysed by methylenetetrahydrofolate dehydrogenase (NADP+) / methenyltetrahydrofolate cyclohydrolase: folD (LL3_02626).
- 5,10-Methenyltetrahydrofolate => 5,10-Methylenetetrahydrofolate. 5,10-Methylenetetrahydrofolate + NADP+ <=> 5,10-Methenyltetrahydrofolate + NADPH (R01220, EC 1.5.1.5). Catalysed by methylenetetrahydrofolate dehydrogenase (NADP+) / methenyltetrahydrofolate cyclohydrolase: folD.
- 3-Oxopropanoate => Acetyl-CoA. 3-Oxopropanoate + CoA + NAD+ <=> Acetyl-CoA + CO2 + NADH + H+ (R00705, EC 1.2.1.18, 1.2.1.27). Catalysed by malonate-semialdehyde dehydrogenase (acetylating) / methylmalonate-semialdehyde dehydrogenase: mmsA (LL3_04111).
- 3-Oxopropanoate => Acetyl-CoA. 3-Oxopropanoate + CoA + NADP+ <=> Acetyl-CoA + CO2 + NADPH + H+ (R00706, EC 1.2.1.18). Catalysed by malonate-semialdehyde dehydrogenase (acetylating) / methylmalonate-semialdehyde dehydrogenase: mmsA.
- Oxaloacetate => Phosphoenolpyruvate. ATP + Oxaloacetate <=> ADP + Phosphoenolpyruvate + CO2 (R00341, EC 4.1.1.49). Catalysed by phosphoenolpyruvate carboxykinase (ATP): pckA (LL3_03135).
- D-Ribose 5-phosphate <=> 5-Phospho-alpha-D-ribose 1-diphosphate. ATP + D-Ribose 5-phosphate <=> AMP + 5-Phospho-alpha-D-ribose 1-diphosphate (R01049, EC 2.7.6.1). Catalysed by ribose-phosphate pyrophosphokinase: prs (LL3_00053).
- Pyruvate => Acetyl-CoA. Pyruvate + CoA + NAD+ <=> Acetyl-CoA + CO2 + NADH + H+ (R00209, EC 1.2.1.104). Catalysed by pyruvate dehydrogenase E1 component subunit alpha: pdhA (LL3_01564); pyruvate dehydrogenase E1 component subunit beta: pdhB (LL3_01565); dihydrolipoyl dehydrogenase: acoL, pdhD, lpdV; pyruvate dehydrogenase E2 component (dihydrolipoyllysine-residue acetyltransferase): acoC (LL3_00839), pdhC (LL3_01566).
- (S)-3-Hydroxybutanoyl-CoA <=> Acetoacetyl-CoA. (S)-3-Hydroxybutanoyl-CoA + NADP+ <=> Acetoacetyl-CoA + NADPH + H+ (R01976, EC 1.1.1.157). Catalysed by 3-hydroxybutyryl-CoA dehydrogenase: mmgB (LL3_02602).
- 2-Oxoglutarate => Succinyl-CoA. 2-Oxoglutarate + CoA + NAD+ <=> Succinyl-CoA + CO2 + NADH + H+ (R08549, EC 1.2.1.105). Catalysed by 2-oxoglutarate dehydrogenase E1 component: odhA; dihydrolipoyl dehydrogenase: acoL, pdhD, lpdV; 2-oxoglutarate dehydrogenase E2 component (dihydrolipoamide succinyltransferase): odhB.
- alpha-D-Glucose 6-phosphate <=> beta-D-Fructose 6-phosphate (R02740, EC 5.3.1.9). Catalysed by glucose-6-phosphate isomerase: pgi.
- L-Serine => Ammonia + Pyruvate. L-Serine <=> Pyruvate + Ammonia (R00220, EC 4.3.1.17, 4.3.1.19). Catalysed by L-serine dehydratase: sdaA (LL3_01745), sdaA (LL3_01746); threonine dehydratase: ilvA (LL3_02182).
- Formate => CO2. Formate + NAD+ <=> H+ + CO2 + NADH (R00519, EC 1.17.1.9). Catalysed by formate dehydrogenase major subunit: LL3_01314, yrhE (LL3_02808).
- D-Gluconic acid => 6-Phospho-D-gluconate. ATP + D-Gluconic acid <=> ADP + 6-Phospho-D-gluconate (R01737, EC 2.7.1.12). Catalysed by gluconokinase: gntK (LL3_03554).
- Formaldehyde => Formate. S-(Hydroxymethyl)glutathione + NAD+ <=> S-Formylglutathione + NADH + H+ (R06983, EC 1.1.1.284). Catalysed by S-(hydroxymethyl)glutathione dehydrogenase / alcohol dehydrogenase: LL3_00311, adhB (LL3_00523).
- Links beta-D-Glucose and D-Glucono-1,5-lactone. beta-D-Glucose + NAD+ <=> D-Glucono-1,5-lactone + NADH + H+ (R01520, EC 1.1.1.47). Catalysed by glucose 1-dehydrogenase: ycdF (LL3_00265), gdh (LL3_00376).
- Links beta-D-Glucose and D-Glucono-1,5-lactone. beta-D-Glucose + NADP+ <=> D-Glucono-1,5-lactone + NADPH + H+ (R01521, EC 1.1.1.47). Catalysed by glucose 1-dehydrogenase: ycdF, gdh.

Modules complete in this genome:
- Serine biosynthesis, glycerate-3P => serine (M00020)
- Cysteine biosynthesis, serine => cysteine (M00021)
- Formaldehyde assimilation, ribulose monophosphate pathway (M00345)
- Citrate cycle, first carbon oxidation, oxaloacetate => 2-oxoglutarate (M00010)
- Citrate cycle, second carbon oxidation, 2-oxoglutarate => oxaloacetate (M00011)
- Glycolysis, core module involving three-carbon compounds (M00002)
- Pentose phosphate pathway (Pentose phosphate cycle) (M00004)
- PRPP biosynthesis, ribose-5P => PRPP (M00005)
- Pentose phosphate pathway, oxidative phase, glucose-6P => ribulose-5P (M00006)
- Glycolysis (Embden-Meyerhof pathway), glucose => pyruvate (M00001)
- Pentose phosphate pathway, non-oxidative phase, fructose-6P => ribose-5P (M00007)
- Citrate cycle (TCA cycle, Krebs cycle) (M00009)
- Glycine cleavage system (M00621)
- Phosphate acetyltransferase-acetate kinase pathway, acetyl-CoA => acetate (M00579)
- Pyruvate oxidation, pyruvate => acetyl-CoA (M00307)
- Methylcitrate cycle (M00982)
